One subsystem of AGORA2 Escherichia coli P0304777 13, a genome-scale metabolic model of Escherichia coli P0304777 13, version 2.01: 5 reactions and 3 genes.

reaction | equation | compartment | EC | gene rule | PMID
Propanoate:CoA ligase (AMP-forming) irreversible | ATP + H+ + Propionate => Propinol adenylate + Diphosphate | cytosol | - | ECP030477713_RS21985 | -
Propinol Adenylate:Coa Ligase (AMP-Forming) Ec:6.2.1.17 Ec:6.2.1.1 | Propinol adenylate + CoA <=> AMP + H+ + Propanoyl-CoA | cytosol | 6.2.1.17 | ECP030477713_RS21985 | -
ATP:(R)-Glycerate 3-Phosphotransferase Ec:2.7.1.31 | ATP + D-glycerate => 3-Phospho-D-glycerate + ADP + H+ | cytosol | 2.7.1.31 | ECP030477713_RS02655 | -
Isocitrate:NADP+ Oxidoreductase (Decarboxylating) Ec:1.1.1.42 | Isocitrate + NADP+ <=> oxalatosuccinate(3-) + H+ + NADPH | cytosol | 1.1.1.42 | ECP030477713_RS06530 | -
Oxalosuccinate:NADP+ Oxidoreductase (Decarboxylating) Ec:1.1.1.42 | oxalatosuccinate(3-) + H+ => 2-Oxoglutarate + CO2 | cytosol | 1.1.1.42 | ECP030477713_RS06530 | -

Genes: ECP030477713_RS06530, ECP030477713_RS21985, ECP030477713_RS02655

Subsystem: Unassigned